# Selenocompound metabolism - Staphylococcus aureus subsp. aureus JKD6008 (MRSA/VISA)
KEGG pathway suk00450
Organism: Staphylococcus aureus subsp. aureus JKD6008 (MRSA/VISA) (Prokaryotes > Bacteria > Bacilli > Staphylococcus)
Genes are placed on KEGG's reference pathway by orthology. The organism may not use every step.
Class: Metabolism > Metabolism of other amino acids

[Reactions]
* L-Selenocysteine => L-Alanine + Hydrogen selenide. L-Selenocysteine + Reduced acceptor <=> Hydrogen selenide + L-Alanine + Acceptor (R03599, EC 4.4.1.16). Catalysed by cysteine desulfurase / selenocysteine lyase: sufS (SAA6008_00866).
* L-Selenocysteine => L-Selenocystathionine. O-Phosphorylhomoserine + L-Selenocysteine <=> L-Selenocystathionine + Orthophosphate (R04944, EC 2.5.1.48). Catalysed by cystathionine gamma-synthase: SAA6008_00336.
* L-Selenocystathionine => Selenohomocysteine. L-Selenocystathionine + H2O <=> Selenohomocysteine + Ammonia + Pyruvate (R04941, EC 4.4.1.13). Catalysed by cysteine-S-conjugate beta-lyase: SAA6008_00335.
* Selenohomocysteine => L-Selenomethionine. Selenohomocysteine + 5-Methyltetrahydropteroyltri-L-glutamate <=> L-Selenomethionine + Tetrahydropteroyltri-L-glutamate (R09365, EC 2.1.1.13, 2.1.1.14). Catalysed by 5-methyltetrahydropteroyltriglutamate--homocysteine methyltransferase: metE (SAA6008_00333); methionine synthase / methylenetetrahydrofolate reductase (NADH): metH (SAA6008_00334).
* L-Selenomethionine => Selenomethionyl-tRNA(Met). ATP + L-Selenomethionine + tRNA(Met) <=> AMP + Diphosphate + Selenomethionyl-tRNA(Met) (R04773, EC 6.1.1.10). Catalysed by methionyl-tRNA synthetase: metS (SAA6008_00494).
* L-Selenocysteine => L-Selenocystathionine. O-Succinyl-L-homoserine + L-Selenocysteine <=> L-Selenocystathionine + Succinate (R04946, EC 2.5.1.48). Catalysed by cystathionine gamma-synthase: SAA6008_00336.
* Selenite => Hydrogen selenide. Hydrogen selenide + 3 NADP+ + 3 H2O <=> Selenite + 3 NADPH + 5 H+ (R03596, EC 1.8.1.9). Catalysed by thioredoxin reductase (NADPH): trxB (SAA6008_00779).
* Methylselenic acid => Methaneselenol. 2 NADPH + 2 H+ + Methylselenic acid <=> 2 NADP+ + 2 H2O + Methaneselenol (R09372, EC 1.8.1.9). Catalysed by thioredoxin reductase (NADPH): trxB.
